Bifidobacterium longum infantis ATCC 15697 (SysBioengLab/iLR578): Peptide metabolism
Organism: Bifidobacterium longum subsp. infantis
18 reactions and 3 genes.

1. Hydrolysis of L-alanyl-L-aspartate (ALAASP1c), EC 3.4.11.23
   L-alanyl-L-aspartate + Water <=> L-alanine + L-aspartate(1-)  (cytosol)
   Genes: Blon_1991 or Blon_2032 or Blon_0593

2. Hydrolysis of L-alanyl-L-glutamine (ALAGLN1c), EC 3.4.11.23
   L-alanyl-L-glutamine + Water <=> L-alanine + L-glutamine  (cytosol)
   Genes: Blon_1991 or Blon_2032 or Blon_0593

3. Hydrolysis of L-alanyl-L-glutamate (ALAGLU1c), EC 3.4.11.23
   L-alanyl-L-glutamate + Water <=> L-alanine + L-glutamate(1-)  (cytosol)
   Genes: Blon_1991 or Blon_2032 or Blon_0593

4. Hydrolysis of L-alanylglycine (ALAGLY1c), EC 3.4.11.23
   L-alanylglycine + Water <=> L-alanine + Glycine  (cytosol)
   Genes: Blon_1991 or Blon_2032 or Blon_0593

5. Hydrolysis of L-alanyl-L-histidine (ALAHIS1c), EC 3.4.11.23
   L-alanyl-L-histidine + Water <=> L-alanine + L-histidine  (cytosol)
   Genes: Blon_1991 or Blon_2032 or Blon_0593

6. Hydrolysis of L-alanyl-L-leucine (ALALEU1c), EC 3.4.11.23
   L-alanyl-L-leucine + Water <=> L-alanine + L-leucine  (cytosol)
   Genes: Blon_1991 or Blon_2032 or Blon_0593

7. Hydrolysis of L-alanyl-L-threonine (ALATHR1c), EC 3.4.11.23
   L-alanyl-L-threonine + Water <=> L-alanine + L-threonine  (cytosol)
   Genes: Blon_1991 or Blon_2032 or Blon_0593

8. Hydrolysis of L-methionyl-L-alanine (METALA1c), EC 3.4.11.23
   Water + L-methionyl-L-alanine <=> L-alanine + L-methionine  (cytosol)
   Genes: Blon_1991 or Blon_2032 or Blon_0593

9. Hydrolysis of Glycyl-L-methionine (GLYMET1c), EC 3.4.11.23
   Glycyl-L-methionine + Water <=> Glycine + L-methionine  (cytosol)
   Genes: Blon_1991 or Blon_2032 or Blon_0593

10. Hydrolysis of Glycyl-L-asparagine (GLYASN1c), EC 3.4.11.23
   Glycyl-L-asparagine + Water <=> L-asparagine + Glycine  (cytosol)
   Genes: Blon_1991 or Blon_2032 or Blon_0593

11. Hydrolysis of Glycyl-L-aspartate (GLYASP1c), EC 3.4.11.23
   Glycyl-L-aspartate + Water <=> L-aspartate(1-) + Glycine  (cytosol)
   Genes: Blon_1991 or Blon_2032 or Blon_0593

12. Hydrolysis of Glycyl-L-glutamine (GLYGLN1c), EC 3.4.11.23
   Glycyl-L-glutamine + Water <=> L-glutamine + Glycine  (cytosol)
   Genes: Blon_1991 or Blon_2032 or Blon_0593

13. Hydrolysis of Glycyl-L-glutamate (GLYGLU1c), EC 3.4.11.23
   Glycyl-L-glutamate + Water <=> L-glutamate(1-) + Glycine  (cytosol)
   Genes: Blon_1991 or Blon_2032 or Blon_0593

14. Hydrolysis of Glycylleucine (GLYLEUHYDROc), EC 3.4.11.2
   Glycylleucine + Water <=> Glycine + L-leucine  (cytosol)
   Genes: Blon_1991 or Blon_2032 or Blon_0593

15. Hydrolysis of Glycylphenylalanine (GLYPHEHYc), EC 3.4.11.2
   Glycylphenylalanine + Water <=> Glycine + L-phenylalanine  (cytosol)
   Genes: Blon_1991 or Blon_2032 or Blon_0593

16. Hydrolysis of Prolylglycine (GLYPROPRO1c), EC 3.4.13.18
   Glycylproline + Water <=> Glycine + L-proline  (cytosol)
   Genes: Blon_1991 or Blon_2032 or Blon_0593

17. Hydrolysis of Glycyl-L-tyrosine (GLYTYR1c), EC 3.4.11.23
   Glycyl-L-tyrosine + Water <=> Glycine + L-tyrosine  (cytosol)
   Genes: Blon_1991 or Blon_2032 or Blon_0593

18. Gly-Cys aminopeptidase (AMPTASEGC)
   Gly-Cys + Water => L-cysteine + Glycine  (cytosol)
   Genes: Blon_1991 or Blon_2032 or Blon_0593